One subsystem of GCA_002222615.2 (dienerlab/2026_strain_course), a genome-scale metabolic model of an organism or community that the file does not name: 35 reactions and 5 genes.

reaction | equation | compartment | EC | gene rule | PMID
pyruvate:thiamin diphosphate acetaldehydetransferase (decarboxylating) | Pyruvate + H+ + TPP -> CO2 + 2-Hydroxyethyl-ThPP | cytosol | 2.2.1.6 | CP022412_2_3352 or CP022412_2_3583 | -
Butanoate:CoA ligase (AMP-forming) | ATP + CoA + Butyrate -> H+ + AMP + PPi + Butyryl-CoA | cytosol | 6.2.1.2, 6.2.1.3 | CP022412_2_1114 or CP022412_2_421 or CP022412_2_980 | -
Palmitate:CoA ligase (AMP-forming) | ATP + CoA + Palmitate -> H+ + AMP + PPi + Palmitoyl-CoA | cytosol | 6.2.1.2, 6.2.1.3 | CP022412_2_1114 or CP022412_2_421 or CP022412_2_980 | -
FACOAL140(ISO) | ATP + CoA + fa1 -> AMP + PPi + fa1coa | cytosol | 6.2.1.2, 6.2.1.3 | CP022412_2_1114 or CP022412_2_421 or CP022412_2_980 | -
FACOAL150(anteiso) | ATP + CoA + fa4 -> AMP + PPi + fa4coa | cytosol | 6.2.1.2, 6.2.1.3 | CP022412_2_1114 or CP022412_2_421 or CP022412_2_980 | -
FACOAL150(ISO) | ATP + CoA + fa3 -> AMP + PPi + fa3coa | cytosol | 6.2.1.2, 6.2.1.3 | CP022412_2_1114 or CP022412_2_421 or CP022412_2_980 | -
FACOAL160(ISO) | ATP + CoA + fa6 -> AMP + PPi + fa6coa | cytosol | 6.2.1.2, 6.2.1.3 | CP022412_2_1114 or CP022412_2_421 or CP022412_2_980 | -
FACOAL170(anteiso) | ATP + CoA + fa12 -> AMP + PPi + fa12coa | cytosol | 6.2.1.2, 6.2.1.3 | CP022412_2_1114 or CP022412_2_421 or CP022412_2_980 | -
FACOAL170(ISO) | ATP + CoA + fa11 -> AMP + PPi + fa11coa | cytosol | 6.2.1.2, 6.2.1.3 | CP022412_2_1114 or CP022412_2_421 or CP022412_2_980 | -
acyl-coenzyme A ligase | ATP + CoA + Myristic acid -> H+ + AMP + PPi + Myristoyl-CoA | cytosol | 6.2.1.2, 6.2.1.3 | CP022412_2_1114 or CP022412_2_421 or CP022412_2_980 | -
fatty-acid-CoA ligase (decanoate transport via vectoral Co-A coupling) | ATP [cytosol] + CoA [cytosol] + H+ [extracellular space] + Decanoate [extracellular space] -> 2 H+ [cytosol] + AMP [cytosol] + PPi [cytosol] + Decanoyl-CoA [cytosol] | several | 6.2.1.2, 6.2.1.3 | CP022412_2_1114 or CP022412_2_421 or CP022412_2_980 | -
fatty-acid-CoA ligase (dodecanoate transport via vectoral Co-A coupling) | ATP [cytosol] + CoA [cytosol] + H+ [extracellular space] + ddca [extracellular space] -> 2 H+ [cytosol] + AMP [cytosol] + PPi [cytosol] + Lauroyl-CoA [cytosol] | several | 6.2.1.2, 6.2.1.3 | CP022412_2_1114 or CP022412_2_421 or CP022412_2_980 | -
fatty-acid-CoA ligase (tetradecanoate transport via vectoral Co-A coupling) | ATP [cytosol] + CoA [cytosol] + H+ [extracellular space] + Myristic acid [extracellular space] -> 2 H+ [cytosol] + AMP [cytosol] + PPi [cytosol] + Myristoyl-CoA [cytosol] | several | 6.2.1.2, 6.2.1.3 | CP022412_2_1114 or CP022412_2_421 or CP022412_2_980 | -
fatty-acid-CoA ligase (tetradecenoate transport via vectoral Co-A coupling) | ATP [cytosol] + CoA [cytosol] + H+ [extracellular space] + tetradecenoate [extracellular space] -> H+ [cytosol] + AMP [cytosol] + PPi [cytosol] + Tetradecenoyl-CoA [cytosol] | several | 6.2.1.2, 6.2.1.3 | CP022412_2_1114 or CP022412_2_421 or CP022412_2_980 | -
fatty-acid-CoA ligase (hexadecanoate transport via vectoral Co-A coupling) | ATP [cytosol] + CoA [cytosol] + H+ [extracellular space] + Palmitate [extracellular space] -> 2 H+ [cytosol] + AMP [cytosol] + PPi [cytosol] + Palmitoyl-CoA [cytosol] | several | 6.2.1.2, 6.2.1.3 | CP022412_2_1114 or CP022412_2_421 or CP022412_2_980 | -
fatty-acid-CoA ligase (hexadecenoate transport via vectoral Co-A coupling) | ATP [cytosol] + CoA [cytosol] + H+ [extracellular space] + hexadecenoate [extracellular space] -> H+ [cytosol] + AMP [cytosol] + PPi [cytosol] + Hexadecenoyl-CoA [cytosol] | several | 6.2.1.2, 6.2.1.3 | CP022412_2_1114 or CP022412_2_421 or CP022412_2_980 | -
fatty-acid-CoA ligase (octadecanoate transport via vectoral Co-A coupling) | ATP [cytosol] + CoA [cytosol] + H+ [extracellular space] + ocdca [extracellular space] -> 2 H+ [cytosol] + AMP [cytosol] + PPi [cytosol] + strcoa [cytosol] | several | 6.2.1.2, 6.2.1.3 | CP022412_2_1114 or CP022412_2_421 or CP022412_2_980 | -
fatty-acid-CoA ligase (octadecenoate transport via vectoral Co-A coupling) | ATP [cytosol] + CoA [cytosol] + H+ [extracellular space] + octadecenoate [extracellular space] -> H+ [cytosol] + AMP [cytosol] + PPi [cytosol] + Octadecenoyl-CoA [cytosol] | several | 6.2.1.2, 6.2.1.3 | CP022412_2_1114 or CP022412_2_421 or CP022412_2_980 | -
fatty-acid-CoA ligase (hexanoate transport via vectoral Co-A coupling) | ATP [cytosol] + CoA [cytosol] + H+ [extracellular space] + Hexanoate [extracellular space] -> 2 H+ [cytosol] + AMP [cytosol] + PPi [cytosol] + Hexanoyl-CoA [cytosol] | several | 6.2.1.2, 6.2.1.3 | CP022412_2_1114 or CP022412_2_421 or CP022412_2_980 | -
fatty-acid-CoA ligase (octanoate transport via vectoral Co-A coupling) | ATP [cytosol] + CoA [cytosol] + H+ [extracellular space] + octanoate [extracellular space] -> 2 H+ [cytosol] + AMP [cytosol] + PPi [cytosol] + Octanoyl-CoA [cytosol] | several | 6.2.1.2, 6.2.1.3 | CP022412_2_1114 or CP022412_2_421 or CP022412_2_980 | -
octanoyl-CoA ligase | ATP + CoA + octanoate -> H+ + AMP + PPi + Octanoyl-CoA | cytosol | 6.2.1.2, 6.2.1.3 | CP022412_2_1114 or CP022412_2_421 or CP022412_2_980 | -
fatty-acid--CoA ligase (octadecynoate) | ATP + CoA + octadecynoate -> AMP + PPi + Octadecynoyl-CoA | cytosol | 6.2.1.2, 6.2.1.3 | CP022412_2_1114 or CP022412_2_421 or CP022412_2_980 | -
acyl-coenzyme A ligase | ATP + CoA + ocdca -> H+ + AMP + PPi + strcoa | cytosol | 6.2.1.2, 6.2.1.3 | CP022412_2_1114 or CP022412_2_421 or CP022412_2_980 | -
acyl-coenzyme A ligase | ATP + CoA + ddca -> H+ + AMP + PPi + Lauroyl-CoA | cytosol | 6.2.1.2, 6.2.1.3 | CP022412_2_1114 or CP022412_2_421 or CP022412_2_980 | -
fatty-acid--CoA ligase (decanoate), peroxisomal | ATP + CoA + Decanoate -> H+ + AMP + PPi + Decanoyl-CoA | cytosol | 6.2.1.2, 6.2.1.3 | CP022412_2_1114 or CP022412_2_421 or CP022412_2_980 | -
fatty-acid--CoA ligase (Iso-C16:1) | ATP + CoA + Fatty acid (Iso-C16:1) <-> H+ + AMP + PPi + Iso-C16:1 CoA | cytosol | 6.2.1.2, 6.2.1.3 | CP022412_2_1114 or CP022412_2_421 or CP022412_2_980 | -
fatty-acid--CoA ligase (anteiso-C17:1) | ATP + CoA + Fatty acid (Anteiso-C17:1) <-> H+ + AMP + PPi + Anteiso-C17:1 CoA | cytosol | 6.2.1.2, 6.2.1.3 | CP022412_2_1114 or CP022412_2_421 or CP022412_2_980 | -
fatty-acid--CoA ligase (Iso-C17:1) | ATP + CoA + Fatty acid (Iso-C17:1) <-> H+ + AMP + PPi + Iso-C17:1 CoA | cytosol | 6.2.1.2, 6.2.1.3 | CP022412_2_1114 or CP022412_2_421 or CP022412_2_980 | -
fatty-acid--CoA ligase (Iso-C14:0) | ATP + CoA + fa1 -> AMP + PPi + Iso-C14:0 CoA | cytosol | 6.2.1.2, 6.2.1.3 | CP022412_2_1114 or CP022412_2_421 or CP022412_2_980 | -
fatty-acid--CoA ligase (anteiso-C15:0) | ATP + CoA + fa4 -> AMP + PPi + Anteiso-C15:0 CoA | cytosol | 6.2.1.2, 6.2.1.3 | CP022412_2_1114 or CP022412_2_421 or CP022412_2_980 | -
fatty-acid--CoA ligase (Iso-C15:0) | ATP + CoA + fa3 -> AMP + PPi + Iso-C15:0 CoA | cytosol | 6.2.1.2, 6.2.1.3 | CP022412_2_1114 or CP022412_2_421 or CP022412_2_980 | -
fatty-acid--CoA ligase (Iso-C16:0) | ATP + CoA + fa6 -> AMP + PPi + Iso-C16:0 CoA | cytosol | 6.2.1.2, 6.2.1.3 | CP022412_2_1114 or CP022412_2_421 or CP022412_2_980 | -
fatty-acid--CoA ligase (Iso-C17:0) | ATP + CoA + fa11 -> AMP + PPi + Iso-C17:0 CoA | cytosol | 6.2.1.2, 6.2.1.3 | CP022412_2_1114 or CP022412_2_421 or CP022412_2_980 | -
acyl coa transferase (c18:1(c9)) | ATP + CoA + Oleate -> H+ + AMP + PPi + cis-octadec-9-enoyl-coa | cytosol | 6.2.1.2, 6.2.1.3 | CP022412_2_1114 or CP022412_2_421 or CP022412_2_980 | -
4-Methyl-2-oxopentanoate decarboxylase | H+ + 4MOP -> CO2 + 3-Methylbutanal | cytosol | 4.1.1.72 | - | -

Subsystem: long chain fatty acid ester synthesis (engineered)